Clostridium scindens ATCC 35704 (cgj-tang/MAMBO_MCMC_run): Histidine metabolism
Organism: [Clostridium] scindens ATCC 35704
11 reactions and 14 genes.
The model file names no subsystems; reactions are grouped by the subsystem or pathway that their identifiers have in BiGG, VMH, KEGG or MetaCyc, so a group may be only a fragment of its pathway.

- H2O + L-Histidinol phosphate => L-Histidinol + phosphate in the cytosol. histidinol-phosphatase (EC 3.1.3.15), encoded by 411468.9.peg.1869 [g346].
- H2O + L-Histidinol + 2 NAD+ => 3 H+ + L-histidine + 2 NADH in the cytosol. histidinol dehydrogenase (EC 1.1.1.23), encoded by 411468.9.peg.1163 [g344].
- L-Histidinol + NAD+ <=> H+ + L-Histidinal + NADH in the cytosol. L-histidinol:NAD+ oxidoreductase, encoded by 0000000.0.peg.1163 [g345].
- H2O + L-Histidinal + NAD+ => 2 H+ + L-histidine + NADH in the cytosol. L-histidinal:NAD+ oxidoreductase, encoded by 0000000.0.peg.1163 [g345].
- ATP + alpha-D-Ribose 5-phosphate <=> AMP + H+ + 5-Phospho-alpha-D-ribose 1-diphosphate in the cytosol. phosphoribosylpyrophosphate synthetase (EC 2.7.6.1), encoded by 0000000.0.peg.1381 [g519] or 0000000.0.peg.2227 [g520].
- ATP + 5-Phospho-alpha-D-ribose 1-diphosphate => Diphosphate + 1-(5-Phosphoribosyl)-ATP in the cytosol. ATP phosphoribosyltransferase (EC 2.4.2.17), encoded by 411468.9.peg.1161 [g117] and 411468.9.peg.1162 [g118].
- H2O + 1-(5-Phosphoribosyl)-ATP => H+ + Diphosphate + 1-(5-Phosphoribosyl)-AMP in the cytosol. phosphoribosyl-ATP pyrophosphatase (EC 3.6.1.31), encoded by 0000000.0.peg.1165 [g511].
- H2O + 1-(5-Phosphoribosyl)-AMP => 1-(5-Phosphoribosyl)-5-[(5-phosphoribosylamino)methylideneamino]imidazole-4-carboxamide in the cytosol. phosphoribosyl-AMP cyclohydrolase (EC 3.5.4.19), encoded by 0000000.0.peg.1165 [g511].
- 1-(5-Phosphoribosyl)-5-[(5-phosphoribosylamino)methylideneamino]imidazole-4-carboxamide <=> 5-[(5-phospho-1-deoxyribulos-1-ylamino)methylideneamino]-1-(5-phosphoribosyl)imidazole-4-carboxamide in the cytosol. 1-(5-phosphoribosyl)-5-[(5-phosphoribosylamino)methylideneamino)imidazole-4-carboxamide isomerase (EC 5.3.1.16), encoded by 0000000.0.peg.3365 [g514].
- L-glutamine + 5-[(5-phospho-1-deoxyribulos-1-ylamino)methylideneamino]-1-(5-phosphoribosyl)imidazole-4-carboxamide => 5-Amino-1-(5-Phospho-D-ribosyl)imidazole-4-carboxamide + D-erythro-1-(Imidazol-4-yl)glycerol 3-phosphate + L-glutamate(1-) + H+ in the cytosol. Imidazole-glycerol-3-phosphate synthase (EC 2.4.2.-), encoded by 411468.9.peg.1548 [g328] or 411468.9.peg.2878 [g329] or 411468.9.peg.3204 [g330] or 411468.9.peg.801 [g365].
- D-erythro-1-(Imidazol-4-yl)glycerol 3-phosphate => H2O + 3-(Imidazol-4-yl)-2-oxopropyl phosphate in the cytosol. imidazoleglycerol-phosphate dehydratase (EC 4.2.1.19), encoded by 411468.9.peg.1164 [g366].